A KEGG organism pathway
Organism: Streptococcus pneumoniae TIGR4 (virulent serotype 4) (Prokaryotes > Bacteria > Bacilli > Streptococcus)
Projected from a reference pathway through KEGG orthologs, so not all of it need apply to this organism.

## Reaction sequence 1 (genes listed for only part of it)
Step 1: Ammonia => L-Glutamine. ATP + L-Glutamate + Ammonia <=> ADP + Orthophosphate + L-Glutamine (R00253, EC 6.3.1.2). Catalysed by glutamine synthetase: glnA (SP_0502).
Step 2: L-Glutamine => Carbamoyl phosphate. 2 ATP + L-Glutamine + HCO3- + H2O <=> 2 ADP + Orthophosphate + L-Glutamate + Carbamoyl phosphate (R00575, EC 6.3.5.5). Catalysed by carbamoyl-phosphate synthase large subunit: carB (SP_1275); carbamoyl-phosphate synthase small subunit: carA (SP_1276).
Step 3: Carbamoyl phosphate => L-Citrulline. Carbamoyl phosphate + L-Ornithine <=> Orthophosphate + L-Citrulline (R01398, EC 2.1.3.3). Catalysed by ornithine carbamoyltransferase: argF (SP_2150).
Step 4: L-Citrulline => N-(L-Arginino)succinate. Reaction R01954. No gene is listed for this step.
Step 5: N-(L-Arginino)succinate => L-Arginine. Reaction R01086. No gene is listed for this step.
Step 6: L-Arginine => CO2 + Ammonia. Reaction R13308. No gene is listed for this step.

## Further reactions
- Ammonia <=> Carbamoyl phosphate. ATP + Ammonia + HCO3- <=> ADP + Carbamoyl phosphate + H2O (R00150, EC 2.7.2.2). Catalysed by carbamate kinase: arcC (SP_2151).
- L-Glutamate <=> Ammonia. L-Glutamate + NADP+ + H2O <=> 2-Oxoglutarate + Ammonia + NADPH + H+ (R00248, EC 1.4.1.4). Catalysed by glutamate dehydrogenase (NADP+): gdhA (SP_1306).
- L-Arginine <=> L-Citrulline. L-Arginine + H2O <=> L-Citrulline + Ammonia (R00552, EC 3.5.3.6). Catalysed by arginine deiminase: arcA (SP_2148).
- L-Glutamine => Ammonia. L-Glutamine + H2O <=> L-Glutamate + Ammonia (R00256, EC 6.3.5.5). Catalysed by carbamoyl-phosphate synthase large subunit: carB; carbamoyl-phosphate synthase small subunit: carA.
- 2-Oxoglutarate => L-Glutamate. L-Alanine + 2-Oxoglutarate <=> Pyruvate + L-Glutamate (R00258, EC 2.6.1.2). Catalysed by alanine-synthesizing transaminase: SP_1994.

This pathway is Arginine biosynthesis - Streptococcus pneumoniae TIGR4 (virulent serotype 4).
KEGG pathway spn00220
Class: Metabolism > Amino acid metabolism
